Pathway: Starch and sucrose metabolism - Streptomyces sp. RPA4-2
KEGG pathway srpz00500
Organism: Streptomyces sp. RPA4-2 (Prokaryotes > Bacteria > Actinomycetota > Streptomyces)
Projected from a reference pathway through KEGG orthologs, so not all of it need apply to this organism.
Class: Metabolism > Carbohydrate metabolism

Trehalose biosynthesis, D-glucose-1P => trehalose (module M00565, partly present)
(1) D-Glucose 1-phosphate => ADP-glucose. ATP + D-Glucose 1-phosphate <=> Diphosphate + ADP-glucose (R00948, EC 2.7.7.27). Catalysed by glucose-1-phosphate adenylyltransferase: glgC (HEP85_33910).
(2) ADP-glucose => Amylose. Reaction R02421. No gene is listed for this step.
(3) Amylose => Starch. Reaction R02110. No gene is listed for this step.
(4) Starch => Maltodextrin. Starch + n H2O <=> (n+1) Maltodextrin (R11261, EC 3.2.1.68). Catalysed by isoamylase: glgX (HEP85_03625), glgX (HEP85_27800), glgX (HEP85_30445).
(5) Maltodextrin <=> 1-alpha-D-[(1->4)-alpha-D-Glucosyl](n-1)-alpha-D-glucopyranoside (R01824, EC 5.4.99.15). Catalysed by (1->4)-alpha-D-glucan 1-alpha-D-glucosylmutase: treY (HEP85_30440).
(6) 1-alpha-D-[(1->4)-alpha-D-Glucosyl](n-1)-alpha-D-glucopyranoside => alpha,alpha-Trehalose. 1-alpha-D-[(1->4)-alpha-D-Glucosyl](n-1)-alpha-D-glucopyranoside + H2O <=> alpha,alpha-Trehalose + Maltodextrin (R11256, EC 3.2.1.141). Catalysed by maltooligosyltrehalose trehalohydrolase: treZ (HEP85_30415).

Further reactions
D-Glucose 1-phosphate => UDP-glucose. UTP + D-Glucose 1-phosphate <=> Diphosphate + UDP-glucose (R00289, EC 2.7.7.9). Catalysed by UTP--glucose-1-phosphate uridylyltransferase: galU (HEP85_17705).
Starch => D-Glucose 1-phosphate. Starch + Orthophosphate <=> Amylose + D-Glucose 1-phosphate (R02111, EC 2.4.1.1). Catalysed by glycogen phosphorylase: HEP85_27730.
D-Glucose => D-Glucose 6-phosphate. ATP + D-Glucose <=> ADP + D-Glucose 6-phosphate (R00299, EC 2.7.1.2). Catalysed by glucokinase: HEP85_05790, HEP85_11905, HEP85_18700, HEP85_31305, HEP85_41155.
alpha,alpha-Trehalose => D-Glucose + beta-D-Glucose 1-phosphate. alpha,alpha-Trehalose + Orthophosphate <=> D-Glucose + beta-D-Glucose 1-phosphate (R02727, EC 2.4.1.64). Catalysed by alpha,alpha-trehalose phosphorylase: HEP85_40835.
D-Glucose 6-phosphate <=> D-Fructose 6-phosphate (R00771, EC 5.3.1.9). Catalysed by glucose-6-phosphate isomerase: pgi (HEP85_10785), pgi (HEP85_32705).
UDP-glucose + D-Glucose 6-phosphate => alpha,alpha'-Trehalose 6-phosphate. UDP-glucose + alpha-D-Glucose 6-phosphate <=> UDP + alpha,alpha'-Trehalose 6-phosphate (R02737, EC 2.4.1.15). Catalysed by trehalose 6-phosphate synthase: HEP85_18680.
alpha,alpha-Trehalose => alpha,alpha'-Trehalose 6-phosphate. alpha,alpha-Trehalose + Protein N(pi)-phospho-L-histidine <=> alpha,alpha'-Trehalose 6-phosphate + Protein histidine (R02780, EC 2.7.1.201). Catalysed by sugar PTS system EIIA component: HEP85_07625.
D-Glucose 1-phosphate + ADP-glucose => alpha-Maltose 1-phosphate. ADP-glucose + D-Glucose 1-phosphate <=> ADP + alpha-Maltose 1-phosphate (R11530, EC 2.4.1.342). Catalysed by alpha-maltose-1-phosphate synthase: glgA (HEP85_33905).
alpha-Maltose 1-phosphate => Amylose. alpha-Maltose 1-phosphate + Amylose(n) <=> Orthophosphate + Amylose(n+2) (R09994, EC 2.4.99.16). Catalysed by starch synthase (maltosyl-transferring): HEP85_03640, HEP85_27720.
Cellulose => Cellobiose. Cellulose + H2O <=> Cellulose + Cellobiose (R02886, EC 3.2.1.91). Catalysed by cellulose 1,4-beta-cellobiosidase: HEP85_41480.
Cellobiose => D-Glucose. Cellobiose + H2O <=> 2 D-Glucose (R00306, EC 3.2.1.21). Catalysed by beta-glucosidase: HEP85_13420, HEP85_28205; beta-glucosidase: HEP85_13915, HEP85_15550, HEP85_35525.
6-Phospho-beta-D-glucosyl-(1,4)-D-glucose => D-Glucose 6-phosphate + D-Glucose. 6-Phospho-beta-D-glucosyl-(1,4)-D-glucose + H2O <=> D-Glucose + D-Glucose 6-phosphate (R00839, EC 3.2.1.86). Catalysed by 6-phospho-beta-glucosidase: HEP85_14770, HEP85_32760.
Cellulose => Cellodextrin. Cellulose + H2O <=> Cellulose + Cellodextrin (R11307, EC 3.2.1.4). Catalysed by endoglucanase: HEP85_15750, HEP85_34910, HEP85_41475.
Cellodextrin => Cellobiose + D-Glucose. Cellodextrin + (n-2) H2O <=> (n-2) D-Glucose + Cellobiose (R02887, EC 3.2.1.21). Catalysed by beta-glucosidase: HEP85_13420, HEP85_28205; beta-glucosidase: HEP85_13915, HEP85_15550, HEP85_35525.
Cellodextrin <=> Cellobiose (R11308, EC 3.2.1.4, 3.2.1.91). Catalysed by endoglucanase: HEP85_15750, HEP85_34910, HEP85_41475; cellulose 1,4-beta-cellobiosidase: HEP85_41480.
Starch <=> Dextrin + Maltose (R02112, EC 3.2.1.1). Catalysed by alpha-amylase: HEP85_12350; maltose alpha-D-glucosyltransferase / alpha-amylase: treS (HEP85_03645), treS (HEP85_27715).
Maltose => D-Glucose. Maltose + H2O <=> 2 D-Glucose (R00028, EC 3.2.1.20). Catalysed by alpha-glucosidase: HEP85_02410, HEP85_07645, HEP85_12355, HEP85_32875.
Maltose <=> alpha,alpha-Trehalose (R01557, EC 5.4.99.16). Catalysed by maltose alpha-D-glucosyltransferase / alpha-amylase: treS.
Maltose => Maltose 6'-phosphate. Protein N(pi)-phospho-L-histidine + Maltose <=> Protein histidine + Maltose 6'-phosphate (R04111, EC 2.7.1.208). Catalysed by sugar PTS system EIIA component: HEP85_07625.
Maltose => alpha-Maltose 1-phosphate. ATP + Maltose <=> ADP + alpha-Maltose 1-phosphate (R09945, EC 2.7.1.175). Catalysed by maltokinase: HEP85_27710.
Maltodextrin => Maltose. Maltodextrin + H2O <=> Maltose (R11262, EC 3.2.1.1). Catalysed by alpha-amylase: HEP85_12350; maltose alpha-D-glucosyltransferase / alpha-amylase: treS.
Sucrose => D-Glucose + D-Fructose. Sucrose + H2O <=> D-Fructose + D-Glucose (R00801, EC 3.2.1.20, 3.2.1.26). Catalysed by alpha-glucosidase: HEP85_02410, HEP85_07645, HEP85_12355, HEP85_32875; beta-fructofuranosidase: HEP85_44860.
D-Fructose => D-Fructose 6-phosphate. ATP + D-Fructose <=> ADP + D-Fructose 6-phosphate (R00760, EC 2.7.1.4). Catalysed by fructokinase: HEP85_10860, HEP85_37645, HEP85_38165.
Sucrose 6-phosphate => D-Fructose + D-Glucose 6-phosphate. Sucrose 6-phosphate + H2O <=> D-Fructose + D-Glucose 6-phosphate (R03921, EC 3.2.1.26). Catalysed by beta-fructofuranosidase: HEP85_44860.
beta-D-Glucoside => D-Glucose. beta-D-Glucoside + H2O <=> D-Glucose + ROH (R03527, EC 3.2.1.21). Catalysed by beta-glucosidase: HEP85_13420, HEP85_28205; beta-glucosidase: HEP85_13915, HEP85_15550, HEP85_35525.
